iJN746 (SBRG/bigg_models), a genome-scale metabolic model of Pseudomonas putida KT2440: subsystems with one or two reactions

- NAD+ + 5-amino-1-(5-phospho-D-ribosyl)imidazole + H2O → 2 Formate + NADH + 4-Amino-2-methyl-5-phosphomethylpyrimidine + 3 H+ in the cytosol. 4-amino-2-methyl-5-phosphomethylpyrimidine synthetase, encoded by PP_4922.
- 4-Amino-5-hydroxymethyl-2-methylpyrimidine + ATP → ADP + H+ + 4-Amino-2-methyl-5-phosphomethylpyrimidine in the cytosol. Hydroxymethylpyrimidine kinase (ATP) (EC 2.7.1.49), encoded by PP_4782.
Subsystem: Thiamine Metabolism

- 2 Hydrogen peroxide → O2 + 2 H2O in the cytosol. Catalase (EC 1.11.1.21, 1.11.1.6), encoded by (PP_0481) or (PP_2887) or (PP_0115).
Subsystem: Other

- 2 Formaldehyde + 2 Ferrocytochrome c + O2 → 2 Formate + 2 Cytochrome c + 4 H+ in the cytosol. FALDDH, encoded by PP_2674.
- NAD+ + Formate → CO2 + NADH in the cytosol. Formate dehydrogenase (EC 1.2.1.2), encoded by (PP_0490 and PP_0492 and PP_0491) or (PP_2186 and PP_2185 and PP_2183 and PP_2184).
Subsystem: Methane Metabolism

- D-Fructose [extracellular] + Phosphoenolpyruvate [cytosol] → Pyruvate [cytosol] + D-Fructose 1-phosphate [cytosol]. D-fructose transport via PEP:Pyr PTS, encoded by (PP_0793) and (PP_0795).
- D-Fructose 1-phosphate + ATP ⇌ ADP + H+ + D-Fructose 1,6-bisphosphate in the cytosol. Fructose-1-phosphate kinase (EC 2.7.1.56), encoded by PP_0794.
Subsystem: Fructose Metabolism

- L-Glutamine + H2O + 5-Phospho-alpha-D-ribose 1-diphosphate → 5-Phospho-beta-D-ribosylamine + L-Glutamate + Diphosphate in the cytosol. Glutamine phosphoribosyldiphosphate amidotransferase (EC 2.4.2.14), encoded by PP_2000.
Subsystem: Purine metabolism

- Hydrogen peroxide + 2 Reduced glutathione ⇌ 2 H2O + Oxidized glutathione in the cytosol. GTHP, encoded by (PP_1874) or (PP_1686) or (PP_0777).
Subsystem: Glutathione Metabolism

- D-Lactate + NAD+ ⇌ Pyruvate + NADH + H+ in the cytosol. D-lactate dehydrogenase (EC 1.1.1.28), encoded by PP_1649.
- Ubiquinone-8 + L-Lactate → Pyruvate + Ubiquinol-8 in the cytosol. L-Lactate dehydrogenase (ubiquinone) (EC 1.1.2.3), encoded by PP_4736.
Subsystem: Pyruvate Met

- H+ + Ubiquinone-8 + NADPH → NADP+ + Ubiquinol-8 in the cytosol. NADPH Quinone Reductase (Ubiquinone-8), encoded by (PP_3606) or (PP_0072).
Subsystem: others

- L-Allo-threonine ⇌ Acetaldehyde + Glycine in the cytosol. THRA2r, encoded by PP_0321.
Subsystem: Glycine and Serine Metabolism

- UDP-N-acetylmuramate + ATP + L-Alanine → Phosphate + UDP-N-acetylmuramoyl-L-alanine + ADP + H+ in the cytosol. UDP-N-acetylmuramoyl-L-alanine synthetase (EC 6.3.2.8), encoded by PP_1338.
Subsystem: Glutamate metabolism